Cholesterol metabolism in Enterococcus faecium CRL1879
Subsystem of AGORA2 Enterococcus faecium CRL1879, a genome-scale metabolic model of Enterococcus faecium CRL1879, version 2.01. It holds 4 reactions and 4 genes.

1. Dimethylallyltranstransferase (DMATT), EC 2.5.1.1
   Dimethylallyl diphosphate + Isopentenyl diphosphate -> Geranyl diphosphate + Diphosphate  (cytosol)
   Genes: unknown genes and I131_00560

2. Geranyltranstransferase (GRTT), EC 2.5.1.10
   Geranyl diphosphate + Isopentenyl diphosphate -> Farnesyl diphosphate + Diphosphate  (cytosol)
   Genes: I131_00560 and unknown genes

3. Farnesyltranstransferase (FRTT), EC 2.5.1.29
   Farnesyl diphosphate + Isopentenyl diphosphate -> 2-trans,6-trans,10-trans-geranylgeranyl diphosphate(3-) + Diphosphate  (cytosol)
   Genes: I131_02730 or I131_02735

4. Farnesyltranstransferase (Trans, Trans, Cis-Geranylgeranyl Diphosphate-Generating) (FT), EC 2.5.1.-
   Farnesyl diphosphate + Isopentenyl diphosphate -> Diphosphate + trans,trans,cis-Geranylgeranyl diphosphate  (cytosol)
   Genes: I131_10580